One subsystem of bin_16_metaspades (gzampieri/coco_paper), a genome-scale metabolic model of an organism or community that the file does not name: 76 reactions and 55 genes.
The model file names no subsystems; reactions are grouped by the subsystem or pathway that their identifiers have in BiGG, VMH, KEGG or MetaCyc, so a group may be only a fragment of its pathway.

reaction | equation | compartment | EC | gene rule | PMID
2 Phosphoglycolate transport inout via proton symport | H+ [extracellular space] + 2-Phosphoglycolate [extracellular space] <=> 2-Phosphoglycolate [cytosol] + H+ [cytosol] | several | - | - | -
3  AMP transport inout via proton symport | 3'-AMP [extracellular space] + H+ [extracellular space] <=> H+ [cytosol] + 3'-AMP [cytosol] | several | - | - | -
3  CMP transport in via proton symport | 3'-cmp [extracellular space] + H+ [extracellular space] <=> H+ [cytosol] + 3'-cmp [cytosol] | several | - | - | -
Guanosine 3  phsophate transport inout via proton symport | 3'-GMP [extracellular space] + H+ [extracellular space] <=> H+ [cytosol] + 3'-GMP [cytosol] | several | - | - | -
3  UMP transport in via proton symport | 3'-UMP [extracellular space] + H+ [extracellular space] <=> H+ [cytosol] + 3'-UMP [cytosol] | several | - | - | -
6 Phospho D gluconate transport inout via proton symport | H+ [extracellular space] + 6-Phospho-D-gluconate [extracellular space] <=> 6-Phospho-D-gluconate [cytosol] + H+ [cytosol] | several | - | - | -
L arabinitol transport via passive diffusion | L Arabinitol [extracellular space] <=> L Arabinitol [cytosol] | several | - | - | -
4 aminobenzoate extracellular to cytosol | 4-Aminobenzoate [extracellular space] <=> 4-Aminobenzoate [cytosol] | several | - | - | -
N-Acetyl-D-glucosamine transport via PEP:Pyr PTS | Phosphoenolpyruvate [cytosol] + N-Acetyl-D-glucosamine [extracellular space] => N-Acetyl-D-glucosamine 6-phosphate [cytosol] + Pyruvate [cytosol] | several | - | bin_16_metaspades__8_14 or (bin_16_metaspades__8_13 and bin_16_metaspades__8_14) | -
L-alanine transport via ABC system | ATP [cytosol] + H2O [cytosol] + L-Alanine [extracellular space] => ADP [cytosol] + L-Alanine [cytosol] + H+ [cytosol] + Phosphate [cytosol] | several | - | bin_16_metaspades__13_12 or (bin_16_metaspades__13_11 and bin_16_metaspades__13_12 and bin_16_metaspades__13_13) | -
L-arabinose transport via proton symport | L-Arabinose [extracellular space] + H+ [extracellular space] <=> L-Arabinose [cytosol] + H+ [cytosol] | several | - | - | -
L-aspartate transport via ABC system | ATP [cytosol] + H2O [cytosol] + L-Aspartate [extracellular space] => ADP [cytosol] + L-Aspartate [cytosol] + H+ [cytosol] + Phosphate [cytosol] | several | 3.6.3.21 | bin_16_metaspades__3_51 | -
Calcium efflux  via ABC system | ATP [cytosol] + Calcium [cytosol] + H2O [cytosol] => ADP [cytosol] + H+ [cytosol] + Phosphate [cytosol] + Calcium [extracellular space] | several | 3.6.3, 3.6.3.8 | bin_16_metaspades__8_3 | -
Cadminum transport out via antiport | Cadmium [cytosol] + H+ [extracellular space] + Potassium [extracellular space] => H+ [cytosol] + Potassium [cytosol] + Cadmium [extracellular space] | several | - | - | -
Cobalt transport via ABC system | ATP [cytosol] + H2O [cytosol] + Co2+ [extracellular space] => ADP [cytosol] + Co2+ [cytosol] + H+ [cytosol] + Phosphate [cytosol] | several | - | bin_16_metaspades__2_60 or (bin_16_metaspades__2_59 and bin_16_metaspades__2_61) | -
Chromate transport out via proton antiport | H+ [extracellular space] + Chromate [cytosol] => H+ [cytosol] + Chromate [extracellular space] | several | - | bin_16_metaspades__58_1 | -
Dodecanoate transport via proton symport | Dodecanoate (n-C12:0) [periplasm] + H+ [periplasm] => Dodecanoate (n-C12:0) [cytosol] + H+ [cytosol] | several | - | - | -
Dipeptide transport via ABC system  cgly | ATP [cytosol] + H2O [cytosol] + Cys-Gly [extracellular space] => ADP [cytosol] + Cys-Gly [cytosol] + H+ [cytosol] + Phosphate [cytosol] | several | - | bin_16_metaspades__11_12 | -
D-serine transport via proton symport | H+ [extracellular space] + D-Serine [extracellular space] <=> H+ [cytosol] + D-Serine [cytosol] | several | - | - | -
Iron (II) transport via ABC system | ATP [cytosol] + H2O [cytosol] + Fe2+ [extracellular space] => ADP [cytosol] + Fe2+ [cytosol] + H+ [cytosol] + Phosphate [cytosol] | several | - | bin_16_metaspades__13_5 or bin_16_metaspades__19_17 or bin_16_metaspades__1_29 or bin_16_metaspades__3_58 | -
Iron (III) transport via ABC system | ATP [cytosol] + H2O [cytosol] + Fe3+ [extracellular space] => ADP [cytosol] + Fe3+ [cytosol] + H+ [cytosol] + Phosphate [cytosol] | several | 3.6.3.30 | bin_16_metaspades__13_5 or bin_16_metaspades__4_41 | -
Iron  III  dicitrate transport via ABC system | ATP [cytosol] + H2O [cytosol] + 2 Citrate [extracellular space] + Fe3+ [extracellular space] => ADP [cytosol] + 2 Citrate [cytosol] + Fe3+ [cytosol] + H+ [cytosol] + Phosphate [cytosol] | several | - | bin_16_metaspades__4_40 and bin_16_metaspades__4_41 | -
D-fructose transport via PEP:Pyr PTS | Phosphoenolpyruvate [cytosol] + D-Fructose [extracellular space] => D-Fructose 1-phosphate [cytosol] + Pyruvate [cytosol] | several | - | bin_16_metaspades__27_8 or bin_16_metaspades__27_9 or (bin_16_metaspades__8_13 and bin_16_metaspades__8_14) or (bin_16_metaspades__27_8 and bin_16_metaspades__8_13 and bin_16_metaspades__8_14) or (bin_16_metaspades__27_9 and bin_16_metaspades__8_13 and bin_16_metaspades__8_14) | -
D-galactose transport via ABC system | ATP [cytosol] + H2O [cytosol] + D-Galactose [extracellular space] => ADP [cytosol] + D-Galactose [cytosol] + H+ [cytosol] + Phosphate [cytosol] | several | 3.6.3.17 | bin_16_metaspades__94_2 and bin_16_metaspades__94_3 | -
Galactitol transport via PEP:Pyr PTS | Phosphoenolpyruvate [cytosol] + Galactitol [extracellular space] => Galactitol 1-phosphate [cytosol] + Pyruvate [cytosol] | several | - | bin_16_metaspades__8_14 | -
D-galacturonate transport via proton symport, reversible | D-Galacturonate [extracellular space] + H+ [extracellular space] <=> D-Galacturonate [cytosol] + H+ [cytosol] | several | - | bin_16_metaspades__1_19 | -
D-glucosamine transport via PEP:Pyr PTS | Phosphoenolpyruvate [cytosol] + D-Glucosamine [extracellular space] => D-Glucosamine 6-phosphate [cytosol] + Pyruvate [cytosol] | several | - | bin_16_metaspades__8_14 or (bin_16_metaspades__8_13 and bin_16_metaspades__8_14) | -
D-glucose transport via ABC system | ATP [cytosol] + H2O [cytosol] + D-Glucose [extracellular space] => ADP [cytosol] + D-Glucose [cytosol] + H+ [cytosol] + Phosphate [cytosol] | several | 3.6.3.17 | (bin_16_metaspades__72_3 and bin_16_metaspades__94_1) or (bin_16_metaspades__94_2 and bin_16_metaspades__94_3) | -
D gluconate transport via proton symport | H+ [extracellular space] + D Gluconate [extracellular space] => H+ [cytosol] + D Gluconate [cytosol] | several | - | bin_16_metaspades__27_5 | -
D-gluconate transport via proton symport, reversible | D-Gluconate [extracellular space] + H+ [extracellular space] <=> D-Gluconate [cytosol] + H+ [cytosol] | several | - | bin_16_metaspades__27_5 | -
D-glucose transport via PEP:Pyr PTS | Phosphoenolpyruvate [cytosol] + D-Glucose [extracellular space] => D-Glucose 6-phosphate [cytosol] + Pyruvate [cytosol] | several | - | bin_16_metaspades__8_14 or (bin_16_metaspades__8_13 and bin_16_metaspades__8_14) | -
D-glucuronate transport via proton symport, reversible | D-Glucuronate [extracellular space] + H+ [extracellular space] <=> D-Glucuronate [cytosol] + H+ [cytosol] | several | - | bin_16_metaspades__1_19 | -
L-glutamine transport via ABC system | ATP [cytosol] + H2O [cytosol] + L-Glutamine [extracellular space] => ADP [cytosol] + L-Glutamine [cytosol] + H+ [cytosol] + Phosphate [cytosol] | several | 3.6.3.21 | bin_16_metaspades__3_51 or (bin_16_metaspades__3_51 and bin_16_metaspades__3_53) | -
L-glutamate transport via ABC system | ATP [cytosol] + H2O [cytosol] + L-Glutamate [extracellular space] => ADP [cytosol] + L-Glutamate [cytosol] + H+ [cytosol] + Phosphate [cytosol] | several | 3.6.3.21 | bin_16_metaspades__3_51 or (bin_16_metaspades__3_51 and bin_16_metaspades__3_52) | -
Sn-Glycerol 3-phosphate transport via ABC system | ATP [cytosol] + H2O [cytosol] + Glycerol 3-phosphate [extracellular space] => ADP [cytosol] + Glycerol 3-phosphate [cytosol] + H+ [cytosol] + Phosphate [cytosol] | several | 3.6.3.20 | bin_16_metaspades__69_5 or (bin_16_metaspades__69_5 and bin_16_metaspades__94_1) | -
Hexadecanoate transport via proton symport | H+ [periplasm] + Hexadecanoate (n-C16:0) [periplasm] => H+ [cytosol] + Hexadecanoate (n-C16:0) [cytosol] | several | - | - | -
Ydroxyphenylacetate transport in via proton symporter | H+ [extracellular space] + 4-Hydroxyphenylacetate [extracellular space] <=> H+ [cytosol] + 4-Hydroxyphenylacetate [cytosol] | several | - | - | -
L-isoleucine transport via ABC system | ATP [cytosol] + H2O [cytosol] + L-Isoleucine [extracellular space] => ADP [cytosol] + H+ [cytosol] + L-Isoleucine [cytosol] + Phosphate [cytosol] | several | - | bin_16_metaspades__13_12 or (bin_16_metaspades__13_11 and bin_16_metaspades__13_12 and bin_16_metaspades__13_13) | -
L-leucine transport via ABC system | ATP [cytosol] + H2O [cytosol] + L-Leucine [extracellular space] => ADP [cytosol] + H+ [cytosol] + L-Leucine [cytosol] + Phosphate [cytosol] | several | - | bin_16_metaspades__13_12 or (bin_16_metaspades__13_11 and bin_16_metaspades__13_12 and bin_16_metaspades__13_13) | -
Maltose transport via ABC system | ATP [cytosol] + H2O [cytosol] + Maltose [extracellular space] => ADP [cytosol] + H+ [cytosol] + Maltose [cytosol] + Phosphate [cytosol] | several | 3.6.3.19 | bin_16_metaspades__94_1 or bin_16_metaspades__94_2 or bin_16_metaspades__94_3 or (bin_16_metaspades__69_5 and bin_16_metaspades__94_1) or (bin_16_metaspades__72_3 and bin_16_metaspades__94_1) or (bin_16_metaspades__94_1 and bin_16_metaspades__94_2) or (bin_16_metaspades__94_2 and bin_16_metaspades__94_3) | -
MALTHPabc | ATP [cytosol] + H2O [cytosol] + Maltoheptaose [extracellular space] => ADP [cytosol] + H+ [cytosol] + Maltoheptaose [cytosol] + Phosphate [cytosol] | several | - | bin_16_metaspades__72_3 and bin_16_metaspades__94_1 | -
Maltohexaose transport via ABC system | ATP [cytosol] + H2O [cytosol] + Maltohexaose [extracellular space] => ADP [cytosol] + H+ [cytosol] + Maltohexaose [cytosol] + Phosphate [cytosol] | several | - | bin_16_metaspades__94_2 | -
Maltose transport via PEP:Pyr PTS | Phosphoenolpyruvate [cytosol] + Maltose [extracellular space] => Maltose 6'-phosphate [cytosol] + Pyruvate [cytosol] | several | - | bin_16_metaspades__8_14 or (bin_16_metaspades__8_13 and bin_16_metaspades__8_14) | -
Maltotriose transport via ABC system | ATP [cytosol] + H2O [cytosol] + Maltotriose [extracellular space] => ADP [cytosol] + H+ [cytosol] + Maltotriose [cytosol] + Phosphate [cytosol] | several | 3.6.3 | bin_16_metaspades__94_2 or bin_16_metaspades__94_3 or (bin_16_metaspades__94_2 and bin_16_metaspades__94_3) | -
D-mannose transport via PEP:Pyr PTS | Phosphoenolpyruvate [cytosol] + D-Mannose [extracellular space] => D-Mannose 6-phosphate [cytosol] + Pyruvate [cytosol] | several | - | bin_16_metaspades__27_8 or bin_16_metaspades__8_14 or (bin_16_metaspades__8_13 and bin_16_metaspades__8_14) | -
Melibiose transport via ABC system (import) | ATP [cytosol] + H2O [cytosol] + Melibiose [extracellular space] => ADP [cytosol] + H+ [cytosol] + Melibiose [cytosol] + Phosphate [cytosol] | several | - | bin_16_metaspades__94_2 and bin_16_metaspades__94_3 | -
L-methionine transport via ABC system | ATP [cytosol] + H2O [cytosol] + L-Methionine [extracellular space] => ADP [cytosol] + H+ [cytosol] + L-Methionine [cytosol] + Phosphate [cytosol] | several | - | bin_16_metaspades__2_49 or bin_16_metaspades__89_3 | -
Magnesium transport in/out via permease (no H+) | Magnesium [extracellular space] => Magnesium [cytosol] | several | - | bin_16_metaspades__16_5 | -
Manganese transport via ABC system | ATP [cytosol] + H2O [cytosol] + Mn2+ [extracellular space] => ADP [cytosol] + H+ [cytosol] + Mn2+ [cytosol] + Phosphate [cytosol] | several | 3.6.3.35 | bin_16_metaspades__10_21 | -
Mannitol transport via PEP:Pyr PTS | Phosphoenolpyruvate [cytosol] + D-Mannitol [extracellular space] => D-Mannitol 1-phosphate [cytosol] + Pyruvate [cytosol] | several | - | bin_16_metaspades__8_14 or (bin_16_metaspades__8_13 and bin_16_metaspades__8_14) | -
Molybdate transport via ABC system | ATP [cytosol] + H2O [cytosol] + Molybdate [extracellular space] => ADP [cytosol] + H+ [cytosol] + Molybdate [cytosol] + Phosphate [cytosol] | several | 3.6.3.29 | bin_16_metaspades__3_32 | -
Nickel transport via ABC system | ATP [cytosol] + H2O [cytosol] + Nickel [extracellular space] => ADP [cytosol] + H+ [cytosol] + Nickel [cytosol] + Phosphate [cytosol] | several | 3.6.3.24 | bin_16_metaspades__2_49 | -
Octadecanoate transport via proton symport | H+ [periplasm] + Octadecanoate (n-C18:0) [periplasm] => H+ [cytosol] + Octadecanoate (n-C18:0) [cytosol] | several | - | - | -
Octadecenoate transport via proton symport | H+ [periplasm] + Octadecenoate (n-C18:1) [periplasm] => H+ [cytosol] + Octadecenoate (n-C18:1) [cytosol] | several | - | - | -
Pdima translocase | Phthiocerol dimycocerosate A (Mtb) [cytosol] => Phthiocerol dimycocerosate A (Mtb) [extracellular space] | several | - | - | -
L phenylalanine reversible transport via proton symport | H+ [extracellular space] + L-Phenylalanine [extracellular space] <=> H+ [cytosol] + L-Phenylalanine [cytosol] | several | - | - | -
Phosphate transport via ABC system | ATP [cytosol] + H2O [cytosol] + Phosphate [extracellular space] => ADP [cytosol] + H+ [cytosol] + 2 Phosphate [cytosol] | several | 3.6.3.27 | bin_16_metaspades__22_7 or bin_16_metaspades__37_3 or (bin_16_metaspades__22_5 and bin_16_metaspades__22_7) or (bin_16_metaspades__22_4 and bin_16_metaspades__22_5 and bin_16_metaspades__22_6 and bin_16_metaspades__22_7) | -
Phosphate transport in/out via three Na+ symporter | 3 Sodium [extracellular space] + Phosphate [extracellular space] => 3 Sodium [cytosol] + Phosphate [cytosol] | several | - | bin_16_metaspades__1_50 | -
Inorganic diphosphatase (sodium translocation) | H2O [cytosol] + Sodium [cytosol] + Diphosphate [cytosol] => H+ [cytosol] + 2 Phosphate [cytosol] + Sodium [extracellular space] | several | - | bin_16_metaspades__3_62 | -
L-proline transport via ABC system | ATP [cytosol] + H2O [cytosol] + L-Proline [extracellular space] => ADP [cytosol] + H+ [cytosol] + Phosphate [cytosol] + L-Proline [cytosol] | several | - | bin_16_metaspades__76_1 | -
Riboflavin transport in via proton symport | H+ [extracellular space] + Riboflavin [extracellular space] => H+ [cytosol] + Riboflavin [cytosol] | several | - | - | -
L serine reversible transport via proton symport | H+ [extracellular space] + L-Serine [extracellular space] <=> H+ [cytosol] + L-Serine [cytosol] | several | - | - | -
SKMt2 | H+ [extracellular space] + Shikimate [extracellular space] <=> H+ [cytosol] + Shikimate [cytosol] | several | - | - | -
Sulfur diffusion | Sulfur [extracellular space] <=> Sulfur [cytosol] | several | - | none (spontaneous) | -
Sucrose transport via PEP:Pyr PTS | Phosphoenolpyruvate [cytosol] + Sucrose [extracellular space] => Pyruvate [cytosol] + Sucrose 6-phosphate [cytosol] | several | - | bin_16_metaspades__8_14 or (bin_16_metaspades__8_13 and bin_16_metaspades__8_14) | -
Sucrose ABC transporter (periplasm) | ATP [cytosol] + H2O [cytosol] + Sucrose [periplasm] => ADP [cytosol] + H+ [cytosol] + Phosphate [cytosol] + Sucrose [cytosol] | several | - | bin_16_metaspades__69_5 | -
Trehalose  transport via ABC system | ATP [cytosol] + H2O [cytosol] + Trehalose [extracellular space] => ADP [cytosol] + H+ [cytosol] + Phosphate [cytosol] + Trehalose [cytosol] | several | - | bin_16_metaspades__94_3 or (bin_16_metaspades__72_3 and bin_16_metaspades__94_1) | -
Trehalose transport via PEP:Pyr PTS | Phosphoenolpyruvate [cytosol] + Trehalose [extracellular space] => Pyruvate [cytosol] + Alpha,alpha'-Trehalose 6-phosphate [cytosol] | several | 2.7.1.69 | bin_16_metaspades__8_14 or (bin_16_metaspades__8_13 and bin_16_metaspades__8_14) | -
Tetradecanoate transport via proton symport | H+ [periplasm] + Tetradecanoate (n-C14:0) [periplasm] => H+ [cytosol] + Tetradecanoate (n-C14:0) [cytosol] | several | - | - | -
L-valine transport via ABC system | ATP [cytosol] + H2O [cytosol] + L-Valine [extracellular space] => ADP [cytosol] + H+ [cytosol] + Phosphate [cytosol] + L-Valine [cytosol] | several | - | bin_16_metaspades__13_12 or (bin_16_metaspades__13_11 and bin_16_metaspades__13_12 and bin_16_metaspades__13_13) | -
D-xylose transport via ABC system | ATP [cytosol] + H2O [cytosol] + D-Xylose [extracellular space] => ADP [cytosol] + H+ [cytosol] + Phosphate [cytosol] + D-Xylose [cytosol] | several | - | bin_16_metaspades__104_1 or bin_16_metaspades__16_14 or (bin_16_metaspades__72_3 and bin_16_metaspades__94_1) or (bin_16_metaspades__4_1 and bin_16_metaspades__4_2 and bin_16_metaspades__4_3) or (bin_16_metaspades__104_1 and bin_16_metaspades__11_10 and bin_16_metaspades__11_11 and bin_16_metaspades__11_12 and bin_16_metaspades__11_13) | -
Zinc transport via ABC system | ATP [cytosol] + H2O [cytosol] + Zinc [extracellular space] => ADP [cytosol] + H+ [cytosol] + Phosphate [cytosol] + Zinc [cytosol] | several | 3.6.3.5 | bin_16_metaspades__10_22 | -
Acetoin transport via ABC system | ATP [cytosol] + H2O [cytosol] + R Acetoin [extracellular space] => ADP [cytosol] + H+ [cytosol] + Phosphate [cytosol] + R Acetoin [cytosol] | several | - | bin_16_metaspades__45_3 and bin_16_metaspades__76_1 | -
Acetoin efflux  via ABC system | ATP [cytosol] + H2O [cytosol] + R Acetoin [cytosol] => ADP [cytosol] + H+ [cytosol] + Phosphate [cytosol] + R Acetoin [extracellular space] | several | - | bin_16_metaspades__45_3 and bin_16_metaspades__76_1 | -
D-ribose transport via ABC system | ATP [cytosol] + H2O [cytosol] + D-Ribose [extracellular space] => ADP [cytosol] + H+ [cytosol] + Phosphate [cytosol] + D-Ribose [cytosol] | several | 3.6.3.17 | bin_16_metaspades__16_14 or (bin_16_metaspades__72_3 and bin_16_metaspades__94_1) or (bin_16_metaspades__16_13 and bin_16_metaspades__16_14 and bin_16_metaspades__16_15) or (bin_16_metaspades__16_13 and bin_16_metaspades__16_14 and bin_16_metaspades__16_15 and bin_16_metaspades__16_16) | -
D ribose transport out via ABC system | ATP [cytosol] + H2O [cytosol] + D-Ribose [cytosol] => ADP [cytosol] + H+ [cytosol] + Phosphate [cytosol] + D-Ribose [extracellular space] | several | - | bin_16_metaspades__16_13 and bin_16_metaspades__16_14 and bin_16_metaspades__16_15 | -

Genes: bin_16_metaspades__8_14, bin_16_metaspades__8_13, bin_16_metaspades__45_3, bin_16_metaspades__76_1, bin_16_metaspades__13_12, bin_16_metaspades__13_11, bin_16_metaspades__13_13, bin_16_metaspades__3_51, bin_16_metaspades__8_3, bin_16_metaspades__2_60, bin_16_metaspades__2_59, bin_16_metaspades__2_61, bin_16_metaspades__58_1, bin_16_metaspades__11_12, bin_16_metaspades__13_5, bin_16_metaspades__19_17, bin_16_metaspades__1_29, bin_16_metaspades__3_58, bin_16_metaspades__4_41, bin_16_metaspades__4_40, bin_16_metaspades__27_8, bin_16_metaspades__27_9, bin_16_metaspades__94_2, bin_16_metaspades__94_3, bin_16_metaspades__1_19, bin_16_metaspades__72_3, bin_16_metaspades__94_1, bin_16_metaspades__27_5, bin_16_metaspades__3_53, bin_16_metaspades__3_52, bin_16_metaspades__69_5, bin_16_metaspades__2_49, bin_16_metaspades__89_3, bin_16_metaspades__16_5, bin_16_metaspades__10_21, bin_16_metaspades__3_32, bin_16_metaspades__22_7, bin_16_metaspades__37_3, bin_16_metaspades__22_5, bin_16_metaspades__22_4, bin_16_metaspades__22_6, bin_16_metaspades__1_50, bin_16_metaspades__3_62, bin_16_metaspades__16_14, bin_16_metaspades__16_13, bin_16_metaspades__16_15, bin_16_metaspades__16_16, bin_16_metaspades__104_1, bin_16_metaspades__4_1, bin_16_metaspades__4_2, bin_16_metaspades__4_3, bin_16_metaspades__11_10, bin_16_metaspades__11_11, bin_16_metaspades__11_13, bin_16_metaspades__10_22

Subsystem: Transport